Fatty acid biosynthesis (even-chain) in Homo sapiens
Subsystem of blankName (saracardoso/Metabolic_Models), a genome-scale metabolic model of Homo sapiens. It holds 30 reactions and 6 genes.

1. MAR02152, EC 2.3.1.85, 2.3.1.179
   acetyl-[ACP] + H+ + malonyl-[ACP] → [ACP] + acetoacetyl-[ACP] + CO2  (cytosol)
   Genes: OXSM or FASN
   Evidence: PMID 11750882, 4452359, 6137188, 7567999, 7834997, 8962082 Closed in the default model.

2. MAR02153, EC 2.3.1.85, 2.3.1.86, 1.1.1.100
   acetoacetyl-[ACP] + H+ + NADPH → (R)-3-hydroxybutanoyl-[ACP] + NADP+  (cytosol)
   Genes: FASN
   Evidence: PMID 11750882, 4452359, 6137188, 7567999, 7834997, 8962082 Closed in the default model.

3. MAR02154, EC 2.3.1.85, 4.2.1.59
   (R)-3-hydroxybutanoyl-[ACP] → but-2-enoyl-[ACP] + H2O  (cytosol)
   Genes: FASN
   Evidence: PMID 6137188, 8962082 Closed in the default model.

4. MAR02155, EC 2.1.3.85, 1.3.1.39
   but-2-enoyl-[ACP] + H+ + NADPH → butyryl-[ACP] + NADP+  (cytosol)
   Genes: PECR or MECR or FASN Closed in the default model.

5. MAR02156, EC 2.3.1.85, 2.3.1.41, 2.3.1.179
   butyryl-[ACP] + H+ + malonyl-[ACP] → [ACP] + 3-oxohexanoyl-[ACP] + CO2  (cytosol)
   Genes: OXSM or FASN
   Evidence: PMID 11750882, 4452359, 6137188, 7567999, 7834997, 8962082 Closed in the default model.

6. MAR02157, EC 2.3.1.85, 2.3.1.86, 1.1.1.100
   3-oxohexanoyl-[ACP] + H+ + NADPH → D-3-hydroxyhexanoyl-[ACP] + NADP+  (cytosol)
   Genes: FASN
   Evidence: PMID 11750882, 4452359, 6137188, 7567999, 7834997, 8962082 Closed in the default model.

7. MAR02158, EC 2.3.1.85, 4.2.1.59
   D-3-hydroxyhexanoyl-[ACP] → (2E)-hexenoyl-[ACP] + H2O  (cytosol)
   Genes: FASN
   Evidence: PMID 7567999 Closed in the default model.

8. MAR02159, EC 2.3.1.85, 1.3.1.39
   (2E)-hexenoyl-[ACP] + H+ + NADPH → hexanoyl-[ACP] + NADP+  (cytosol)
   Genes: FASN
   Evidence: PMID 7567999 Closed in the default model.

9. MAR02160, EC 2.3.1.85, 2.3.1.41, 2.3.1.179
   H+ + hexanoyl-[ACP] + malonyl-[ACP] → [ACP] + 3-oxooctanoyl-[ACP] + CO2  (cytosol)
   Genes: OXSM or FASN
   Evidence: PMID 11750882, 4452359, 6137188, 7567999, 7834997, 8962082 Closed in the default model.

10. MAR02161, EC 2.3.1.85, 2.3.1.86, 1.1.1.100
   3-oxooctanoyl-[ACP] + H+ + NADPH → (R)-3-hydroxyoctanoyl-[ACP] + NADP+  (cytosol)
   Genes: FASN
   Evidence: PMID 11750882, 4452359, 6137188, 7567999, 7834997, 8962082 Closed in the default model.

11. MAR02162, EC 2.3.1.85, 4.2.1.59
   (R)-3-hydroxyoctanoyl-[ACP] → (2E)-octenoyl-[ACP] + H2O  (cytosol)
   Genes: FASN
   Evidence: PMID 7567999 Closed in the default model.

12. MAR02163, EC 2.3.1.85, 1.3.1.39
   (2E)-octenoyl-[ACP] + H+ + NADPH → NADP+ + octanoyl-[ACP]  (cytosol)
   Genes: FASN
   Evidence: PMID 7567999 Closed in the default model.

13. MAR02164, EC 2.3.1.85, 2.3.1.41, 2.3.1.179
   H+ + malonyl-[ACP] + octanoyl-[ACP] → [ACP] + 3-oxodecanoyl-[ACP] + CO2  (cytosol)
   Genes: OXSM or FASN
   Evidence: PMID 11750882, 4452359, 6137188, 7567999, 7834997, 8962082 Closed in the default model.

14. MAR02165, EC 2.3.1.85, 2.3.1.86, 1.1.1.100
   3-oxodecanoyl-[ACP] + H+ + NADPH → (R)-3-hydroxydecanoyl-[ACP] + NADP+  (cytosol)
   Genes: FASN
   Evidence: PMID 11750882, 4452359, 6137188, 7567999, 7834997, 8962082 Closed in the default model.

15. MAR02166, EC 2.3.1.85, 4.2.1.59
   (R)-3-hydroxydecanoyl-[ACP] → (2E)-decenoyl-[ACP] + H2O  (cytosol)
   Genes: FASN
   Evidence: PMID 7567999 Closed in the default model.

16. MAR02167, EC 2.3.1.85, 1.3.1.39
   (2E)-decenoyl-[ACP] + H+ + NADPH → decanoyl-[ACP] + NADP+  (cytosol)
   Genes: FASN
   Evidence: PMID 7567999 Closed in the default model.

17. MAR02168, EC 2.3.1.85, 2.3.1.41, 2.3.1.179
   decanoyl-[ACP] + H+ + malonyl-[ACP] → [ACP] + 3-oxododecanoyl-[ACP] + CO2  (cytosol)
   Genes: OXSM or FASN
   Evidence: PMID 11750882, 4452359, 6137188, 7567999, 7834997, 8962082 Closed in the default model.

18. MAR02169, EC 2.3.1.85, 2.3.1.86, 1.1.1.100
   3-oxododecanoyl-[ACP] + H+ + NADPH → D-3-hydroxydodecanoyl-[ACP] + NADP+  (cytosol)
   Genes: FASN
   Evidence: PMID 11750882, 4452359, 6137188, 7567999, 7834997, 8962082 Closed in the default model.

19. MAR02170, EC 2.3.1.85, 4.2.1.59
   D-3-hydroxydodecanoyl-[ACP] → (2E)-dodecenoyl-[ACP] + H2O  (cytosol)
   Genes: FASN
   Evidence: PMID 7567999 Closed in the default model.

20. MAR02171, EC 2.3.1.85, 1.3.1.39
   (2E)-dodecenoyl-[ACP] + H+ + NADPH → dodecanoyl-[ACP] + NADP+  (cytosol)
   Genes: FASN
   Evidence: PMID 7567999 Closed in the default model.

21. MAR02173, EC 2.3.1.85, 2.3.1.41, 2.3.1.179
   dodecanoyl-[ACP] + H+ + malonyl-[ACP] → [ACP] + 3-oxotetradecanoyl-[ACP] + CO2  (cytosol)
   Genes: OXSM or FASN
   Evidence: PMID 11750882, 4452359, 6137188, 7567999, 7834997, 8962082 Closed in the default model.

22. MAR02174, EC 2.3.1.85, 2.3.1.86, 1.1.1.100
   3-oxotetradecanoyl-[ACP] + H+ + NADPH → HMA + NADP+  (cytosol)
   Genes: FASN
   Evidence: PMID 11750882, 4452359, 6137188, 7567999, 7834997, 8962082 Closed in the default model.

23. MAR02175, EC 2.3.1.85, 4.2.1.59
   HMA → (2E)-tetradecenoyl-[ACP] + H2O  (cytosol)
   Genes: FASN
   Evidence: PMID 7567999 Closed in the default model.

24. MAR02176, EC 2.3.1.85, 1.3.1.39
   (2E)-tetradecenoyl-[ACP] + H+ + NADPH → NADP+ + tetradecanoyl-[ACP]  (cytosol)
   Genes: FASN
   Evidence: PMID 7567999 Closed in the default model.

25. MAR02178, EC 2.3.1.85, 2.3.1.41, 2.3.1.179
   H+ + malonyl-[ACP] + tetradecanoyl-[ACP] → [ACP] + 3-oxohexadecanoyl-[ACP] + CO2  (cytosol)
   Genes: OXSM or FASN
   Evidence: PMID 11750882, 4452359, 6137188, 7567999, 7834997, 8962082 Closed in the default model.

26. MAR02179, EC 2.3.1.85, 2.3.1.86, 1.1.1.100
   3-oxohexadecanoyl-[ACP] + H+ + NADPH → (R)-3-hydroxypalmitoyl-[ACP] + NADP+  (cytosol)
   Genes: FASN
   Evidence: PMID 11750882, 4452359, 6137188, 7567999, 7834997, 8962082 Closed in the default model.

27. MAR02180, EC 2.3.1.85, 4.2.1.59
   (R)-3-hydroxypalmitoyl-[ACP] → (2E)-hexadecenoyl-[ACP] + H2O  (cytosol)
   Genes: FASN
   Evidence: PMID 7567999 Closed in the default model.

28. MAR02181, EC 2.3.1.85, 1.3.1.39
   (2E)-hexadecenoyl-[ACP] + H+ + NADPH → hexadecanoyl-[ACP] + NADP+  (cytosol)
   Genes: FASN
   Evidence: PMID 7567999 Closed in the default model.

29. MAR04156, EC 6.4.1.2
   acetyl-CoA + ATP + HCO3- → ADP + H+ + malonyl-CoA + Pi  (cytosol)
   Genes: ACACB or ACACA
   Evidence: PMID 7732023, 16854592, 18455495, 10677481, 16721829, 17126822, 235695, 24055, 6116153, 6116159, 6116163, 6138355, 7732023, 9099716

30. MAR04295, EC 6.4.1.2
   acetyl-CoA + ATP + HCO3- → ADP + H+ + malonyl-CoA + Pi  (mitochondria)
   Genes: ACACB
   Evidence: PMID 10677481, 16721829, 17126822, 235695, 24055, 6116153, 6116159, 6116163, 6138355, 7732023, 9099716 Closed in the default model.